One subsystem of AGORA2 Sarcina nov ERR1022468, a genome-scale metabolic model of Sarcina nov ERR1022468, version 2.01: 18 reactions and 6 genes.

1. Hydrolysis of L-alanyl-L-aspartate, EC 3.4.11.23
   L-alanyl-L-aspartate + H2O ⇌ L-alanine + L-aspartate  (cytosol)
   Genes: (ERR1022468.contigs.RAST.CDS.2459 or ERR1022468.contigs.RAST.CDS.772) or ERR1022468.contigs.RAST.CDS.681 or ERR1022468.contigs.RAST.CDS.1139 or ERR1022468.contigs.RAST.CDS.3470 or ERR1022468.contigs.RAST.CDS.798

2. Hydrolysis of L-alanyl-L-glutamine, EC 3.4.11.23
   L-alanyl-L-glutamine + H2O ⇌ L-alanine + L-glutamine  (cytosol)
   Genes: (ERR1022468.contigs.RAST.CDS.2459 or ERR1022468.contigs.RAST.CDS.772) or ERR1022468.contigs.RAST.CDS.681 or ERR1022468.contigs.RAST.CDS.1139 or ERR1022468.contigs.RAST.CDS.3470 or ERR1022468.contigs.RAST.CDS.798

3. Hydrolysis of L-alanyl-L-glutamate, EC 3.4.11.23
   L-alanyl-L-glutamate + H2O ⇌ L-alanine + L-glutamate  (cytosol)
   Genes: (ERR1022468.contigs.RAST.CDS.2459 or ERR1022468.contigs.RAST.CDS.772) or ERR1022468.contigs.RAST.CDS.681 or ERR1022468.contigs.RAST.CDS.1139 or ERR1022468.contigs.RAST.CDS.3470 or ERR1022468.contigs.RAST.CDS.798

4. Hydrolysis of L-alanylglycine, EC 3.4.11.23
   L-alanylglycine + H2O ⇌ L-alanine + Glycine  (cytosol)
   Genes: (ERR1022468.contigs.RAST.CDS.772 or ERR1022468.contigs.RAST.CDS.2459) or ERR1022468.contigs.RAST.CDS.681 or ERR1022468.contigs.RAST.CDS.1139 or ERR1022468.contigs.RAST.CDS.3470 or ERR1022468.contigs.RAST.CDS.798

5. Hydrolysis of L-alanyl-L-histidine, EC 3.4.11.23
   L-alanyl-L-histidine + H2O ⇌ L-alanine + L-histidine  (cytosol)
   Genes: (ERR1022468.contigs.RAST.CDS.2459 or ERR1022468.contigs.RAST.CDS.772) or ERR1022468.contigs.RAST.CDS.681 or ERR1022468.contigs.RAST.CDS.1139 or ERR1022468.contigs.RAST.CDS.3470 or ERR1022468.contigs.RAST.CDS.798

6. Hydrolysis of L-alanyl-L-leucine, EC 3.4.11.23
   L-alanyl-L-leucine + H2O ⇌ L-alanine + L-leucine  (cytosol)
   Genes: (ERR1022468.contigs.RAST.CDS.772 or ERR1022468.contigs.RAST.CDS.2459) or ERR1022468.contigs.RAST.CDS.681 or ERR1022468.contigs.RAST.CDS.1139 or ERR1022468.contigs.RAST.CDS.3470 or ERR1022468.contigs.RAST.CDS.798

7. Hydrolysis of L-alanyl-L-threonine, EC 3.4.11.23
   L-alanyl-L-threonine + H2O ⇌ L-alanine + L-threonine  (cytosol)
   Genes: (ERR1022468.contigs.RAST.CDS.2459 or ERR1022468.contigs.RAST.CDS.772) or ERR1022468.contigs.RAST.CDS.681 or ERR1022468.contigs.RAST.CDS.1139 or ERR1022468.contigs.RAST.CDS.3470 or ERR1022468.contigs.RAST.CDS.798

8. Hydrolysis of L-methionyl-L-alanine, EC 3.4.11.23
   H2O + L-methionyl-L-alanine ⇌ L-alanine + L-methionine  (cytosol)
   Genes: (ERR1022468.contigs.RAST.CDS.2459 or ERR1022468.contigs.RAST.CDS.772) or ERR1022468.contigs.RAST.CDS.681 or ERR1022468.contigs.RAST.CDS.1139 or ERR1022468.contigs.RAST.CDS.3470 or ERR1022468.contigs.RAST.CDS.798

9. Hydrolysis of Glycyl-L-methionine, EC 3.4.11.23
   Glycyl-L-methionine + H2O ⇌ Glycine + L-methionine  (cytosol)
   Genes: (ERR1022468.contigs.RAST.CDS.2459 or ERR1022468.contigs.RAST.CDS.772) or ERR1022468.contigs.RAST.CDS.681 or ERR1022468.contigs.RAST.CDS.1139 or ERR1022468.contigs.RAST.CDS.3470 or ERR1022468.contigs.RAST.CDS.798

10. Hydrolysis of Glycyl-L-asparagine, EC 3.4.11.23
   Glycyl-L-asparagine + H2O ⇌ L-asparagine + Glycine  (cytosol)
   Genes: (ERR1022468.contigs.RAST.CDS.2459 or ERR1022468.contigs.RAST.CDS.772) or ERR1022468.contigs.RAST.CDS.681 or ERR1022468.contigs.RAST.CDS.1139 or ERR1022468.contigs.RAST.CDS.3470 or ERR1022468.contigs.RAST.CDS.798

11. Hydrolysis of Glycyl-L-aspartate, EC 3.4.11.23
   Glycyl-L-aspartate + H2O ⇌ L-aspartate + Glycine  (cytosol)
   Genes: (ERR1022468.contigs.RAST.CDS.772 or ERR1022468.contigs.RAST.CDS.2459) or ERR1022468.contigs.RAST.CDS.681 or ERR1022468.contigs.RAST.CDS.1139 or ERR1022468.contigs.RAST.CDS.3470 or ERR1022468.contigs.RAST.CDS.798

12. Hydrolysis of Glycyl-L-glutamine, EC 3.4.11.23
   Glycyl-L-glutamine + H2O ⇌ L-glutamine + Glycine  (cytosol)
   Genes: (ERR1022468.contigs.RAST.CDS.772 or ERR1022468.contigs.RAST.CDS.2459) or ERR1022468.contigs.RAST.CDS.681 or ERR1022468.contigs.RAST.CDS.1139 or ERR1022468.contigs.RAST.CDS.3470 or ERR1022468.contigs.RAST.CDS.798

13. Hydrolysis of Glycyl-L-glutamate, EC 3.4.11.23
   Glycyl-L-glutamate + H2O ⇌ L-glutamate + Glycine  (cytosol)
   Genes: (ERR1022468.contigs.RAST.CDS.2459 or ERR1022468.contigs.RAST.CDS.772) or ERR1022468.contigs.RAST.CDS.681 or ERR1022468.contigs.RAST.CDS.1139 or ERR1022468.contigs.RAST.CDS.3470 or ERR1022468.contigs.RAST.CDS.798

14. Hydrolysis of Glycylleucine, EC 3.4.11.2
   Glycylleucine + H2O ⇌ Glycine + L-leucine  (cytosol)
   Genes: (ERR1022468.contigs.RAST.CDS.2459 or ERR1022468.contigs.RAST.CDS.772) or ERR1022468.contigs.RAST.CDS.681 or ERR1022468.contigs.RAST.CDS.1139 or ERR1022468.contigs.RAST.CDS.3470 or ERR1022468.contigs.RAST.CDS.798

15. Hydrolysis of Glycylphenylalanine, EC 3.4.11.2
   Glycylphenylalanine + H2O ⇌ Glycine + L-phenylalanine  (cytosol)
   Genes: (ERR1022468.contigs.RAST.CDS.2459 or ERR1022468.contigs.RAST.CDS.772) or ERR1022468.contigs.RAST.CDS.681 or ERR1022468.contigs.RAST.CDS.1139 or ERR1022468.contigs.RAST.CDS.3470 or ERR1022468.contigs.RAST.CDS.798

16. Hydrolysis of Prolylglycine, EC 3.4.13.18
   Glycylproline + H2O ⇌ Glycine + L-proline  (cytosol)
   Genes: (ERR1022468.contigs.RAST.CDS.772 or ERR1022468.contigs.RAST.CDS.2459) or ERR1022468.contigs.RAST.CDS.681 or ERR1022468.contigs.RAST.CDS.1139 or ERR1022468.contigs.RAST.CDS.3470 or ERR1022468.contigs.RAST.CDS.798

17. Hydrolysis of Glycyl-L-tyrosine, EC 3.4.11.23
   Glycyl-L-tyrosine + H2O ⇌ Glycine + L-tyrosine  (cytosol)
   Genes: (ERR1022468.contigs.RAST.CDS.772 or ERR1022468.contigs.RAST.CDS.2459) or ERR1022468.contigs.RAST.CDS.681 or ERR1022468.contigs.RAST.CDS.1139 or ERR1022468.contigs.RAST.CDS.3470 or ERR1022468.contigs.RAST.CDS.798

18. Gly-Cys aminopeptidase
   Gly-Cys + H2O → L-cysteine + Glycine  (cytosol)
   Genes: (ERR1022468.contigs.RAST.CDS.772 or ERR1022468.contigs.RAST.CDS.2459) or ERR1022468.contigs.RAST.CDS.681 or ERR1022468.contigs.RAST.CDS.1139 or ERR1022468.contigs.RAST.CDS.3470 or ERR1022468.contigs.RAST.CDS.798

Genes: ERR1022468.contigs.RAST.CDS.2459, ERR1022468.contigs.RAST.CDS.772, ERR1022468.contigs.RAST.CDS.681, ERR1022468.contigs.RAST.CDS.1139, ERR1022468.contigs.RAST.CDS.3470, ERR1022468.contigs.RAST.CDS.798

Subsystem: Peptide metabolism